One subsystem of Brevundimonas-naejangsanensis (paromita98/RECONSTRUCTION-OF-GENOME-SCALE-METABOLIC-MODEL), a genome-scale metabolic model of Brevundimonas naejangsanensis: 36 reactions and 25 genes.

1. carbonate hydro-lyase (carbon-dioxide-forming), EC 4.2.1.1
   H+ + H2CO3 ⇌ H2O + CO2  (cytosol)
   Genes: NZ_CP032707_1_2889975_2888692 and NZ_CP032707_1_2895007_2894015 and NZ_CP032707_1_2900557_2899391
   KEGG R00132, R10092; MetaNetX MNXR100482

2. Acetyl-CoA:acetyl-CoA C-acetyltransferase, EC 2.3.1.9
   2 Acetyl-CoA ⇌ CoA + Acetoacetyl-CoA  (cytosol)
   Genes: NZ_CP032707_1_1318063_1319265 or NZ_CP032707_1_193219_192020 or NZ_CP032707_1_2505423_2504272 or NZ_CP032707_1_649706_648540 or NZ_CP032707_1_850440_851642
   KEGG R00238; MetaNetX MNXR95194

3. (S)-3-Hydroxybutanoyl-CoA:NAD+ oxidoreductase, EC 1.1.1.35
   NAD + (S)-3-Hydroxybutyryl-CoA ⇌ H+ + NADH + Acetoacetyl-CoA  (cytosol)
   Genes: NZ_CP032707_1_191874_189739 or NZ_CP032707_1_851666_853837
   KEGG R01975; MetaNetX MNXR100541

4. 3-oxopropanoate:NADP+ oxidoreductase (CoA-malonylating), EC 1.2.1.18
   NADP + CoA + 3-Oxopropanoate ⇌ H+ + NADPH + Malonyl-CoA  (cytosol)
   Genes: NZ_CP032707_1_1326563_1327969 or NZ_CP032707_1_153547_152096
   KEGG R00740; MetaNetX MNXR106663

5. (R)-Methylmalonyl-CoA CoA-carbonylmutase, EC 5.4.99.2
   L-methylmalonyl-CoA ⇌ Succinyl-CoA  (cytosol)
   Genes: NZ_CP032707_1_145092_143044
   KEGG R00833; MetaNetX MNXR101661

6. butanoyl-CoA:acetyl-CoA C-butanoyltransferase, EC 2.3.1.9, 2.3.1.16
   Acetyl-CoA + Butyryl-CoA ⇌ CoA + 3-Oxohexanoyl-CoA  (cytosol)
   Genes: NZ_CP032707_1_1318063_1319265 or NZ_CP032707_1_649730_648540
   KEGG R01177; MetaNetX MNXR95196

7. (S)-Hydroxyhexanoyl-CoA:NAD+ oxidoreductase, EC 1.1.1.35
   NAD + (S)-Hydroxyhexanoyl-CoA ⇌ H+ + NADH + 3-Oxohexanoyl-CoA  (cytosol)
   Genes: NZ_CP032707_1_191874_189739 or NZ_CP032707_1_851666_853837
   KEGG R04748; MetaNetX MNXR100543

8. Propanoyl-CoA:carbon-dioxide ligase (ADP-forming), EC 6.4.1.3
   ATP + H2CO3 + Propionyl-CoA → Phosphate + H+ + ADP + D-methylmalonyl-CoA  (cytosol)
   Genes: (NZ_CP032707_1_148734_146749 or NZ_CP032707_1_2080777_2082759) and (NZ_CP032707_1_150267_148747 or NZ_CP032707_1_2078065_2079654)
   KEGG R01859; MetaNetX MNXR103100

9. Methylmalonyl-CoA epimerase, EC 5.1.99.1
   L-methylmalonyl-CoA ⇌ D-methylmalonyl-CoA  (cytosol)
   KEGG R02765; MetaNetX MNXR101657

10. (S)-3-Hydroxybutanoyl-CoA hydro-lyase, EC 4.2.1.150
   (S)-3-Hydroxybutyryl-CoA ⇌ H2O + Crotonyl-CoA  (cytosol)
   KEGG R03026; MetaNetX MNXR97883

11. (3R)-3-Hydroxybutanoyl-CoA hydro-lyase, EC 4.2.1.150
   (R)-3-Hydroxybutanoyl-CoA ⇌ H2O + Crotonyl-CoA  (cytosol)
   KEGG R03027; MetaNetX MNXR107898

12. rxn03874, EC 4.2.1.150
   H2O + H+ + Crotonyl-CoA ⇌ 3-Hydroxybutanoyl-CoA  (cytosol)
   KEGG R05595; MetaNetX MNXR109706

13. 3-Hydroxypropionyl-CoA hydro-lyase, EC 4.2.1.17
   3-Hydroxypropanoyl-CoA ⇌ H2O + Acrylyl-CoA  (cytosol)
   Genes: NZ_CP032707_1_191874_189739 or NZ_CP032707_1_851666_853837
   KEGG R03045; MetaNetX MNXR100691

14. (S)-3-Hydroxyhexadecanoyl-CoA:NAD+ oxidoreductase, EC 1.1.1.35
   NAD + (S)-3-Hydroxyhexadecanoyl-CoA ⇌ H+ + NADH + 3-Oxopalmitoyl-CoA  (cytosol)
   Genes: NZ_CP032707_1_191874_189739 or NZ_CP032707_1_851666_853837
   KEGG R04737; MetaNetX MNXR100548

15. (S)-3-Hydroxydodecanoyl-CoA:NAD+ oxidoreductase, EC 1.1.1.35
   NAD + (S)-3-Hydroxydodecanoyl-CoA ⇌ H+ + NADH + 3-Oxododecanoyl-CoA  (cytosol)
   Genes: NZ_CP032707_1_191874_189739 or NZ_CP032707_1_851666_853837
   KEGG R04741; MetaNetX MNXR100546

16. (S)-Hydroxydecanoyl-CoA:NAD+ oxidoreductase, EC 1.1.1.35
   NAD + (S)-Hydroxydecanoyl-CoA ⇌ H+ + NADH + 3-Oxodecanoyl-CoA  (cytosol)
   Genes: NZ_CP032707_1_191874_189739 or NZ_CP032707_1_851666_853837
   KEGG R04743; MetaNetX MNXR100545

17. (S)-Hydroxyoctanoyl-CoA:NAD+ oxidoreductase, EC 1.1.1.35
   NAD + (S)-Hydroxyoctanoyl-CoA ⇌ H+ + NADH + 3-Oxooctanoyl-CoA  (cytosol)
   Genes: NZ_CP032707_1_191874_189739 or NZ_CP032707_1_851666_853837
   KEGG R04745; MetaNetX MNXR100544

18. 3alpha,7alpha,24-trihydroxy-5beta-cholestanoyl-CoA:NAD+ oxidoreductase, EC 1.1.1.35
   NAD + 3alpha,7alpha,24-Trihydroxy-5beta-cholestanoyl-CoA ⇌ H+ + NADH + 3alpha,7alpha-Dihydroxy-5beta-24-oxocholestanoyl-CoA  (cytosol)
   Genes: NZ_CP032707_1_191874_189739 or NZ_CP032707_1_851666_853837
   KEGG R04810; MetaNetX MNXR109134

19. 3alpha,7alpha,12alpha,24-tetrahydroxy-5beta-cholestanoyl-CoA:NAD+ oxidoreductase, EC 1.1.1.35
   NAD + 3alpha,7alpha,12alpha,24-Tetrahydroxy-5beta-cholestanoyl-CoA ⇌ H+ + NADH + 3alpha,7alpha,12alpha-Trihydroxy-5beta-24-oxocholestanoyl-CoA  (cytosol)
   Genes: NZ_CP032707_1_191874_189739 or NZ_CP032707_1_851666_853837
   KEGG R04812; MetaNetX MNXR109136

20. 3alpha,7alpha,12alpha,24-tetrahydroxy-5beta-cholestanoyl-CoA:NAD+ oxidoreductase, EC 1.1.1.35
   NAD + (24R,25R)-3alpha,7alpha,12alpha,24-Tetrahydroxy-5beta-cholestan-26- oyl-CoA ⇌ H+ + NADH + 3alpha,7alpha,12alpha-Trihydroxy-5beta-24-oxocholestanoyl-CoA  (cytosol)
   Genes: NZ_CP032707_1_191874_189739 or NZ_CP032707_1_851666_853837

21. (3S)-3-Hydroxyacyl-CoA:NAD+ oxidoreductase, EC 1.1.1.35
   NAD + (Hydroxymethylphenyl)succinyl-CoA ⇌ H+ + NADH + Benzoylsuccinyl-CoA  (cytosol)
   Genes: NZ_CP032707_1_191874_189739 or NZ_CP032707_1_851666_853837
   KEGG R05575; MetaNetX MNXR109693

22. (S)-3-hydroxyacyl-CoA:NAD+ oxidoreductase, EC 1.1.1.35
   H+ + NADH + 3-Oxoadipyl-CoA → NAD + (3S)-3-Hydroxyadipyl-CoA  (cytosol)
   Genes: NZ_CP032707_1_191874_189739 or NZ_CP032707_1_851666_853837
   KEGG R06941; MetaNetX MNXR100555

23. Acetyl-CoA carbon-dioxide ligase, EC 2.1.3.15
   Acetyl-CoA + carboxybiotin → Malonyl-CoA + BIOT  (cytosol)
   Genes: NZ_CP032707_1_2750112_2751041 and NZ_CP032707_1_902352_901522

24. (3S)-3-Hydroxyacyl-CoA:NAD+ oxidoreductase, EC 1.1.1.35
   NAD + (S)-3-Hydroxyacyl-CoA ⇌ H+ + NADH + 3-Oxoacyl-CoA  (cytosol)
   Genes: NZ_CP032707_1_191874_189739 or NZ_CP032707_1_851666_853837
   KEGG R01778; MetaNetX MNXR100551

25. (S)-3-Hydroxytetradecanoyl-CoA:NAD+ oxidoreductase, EC 1.1.1.35
   H+ + NADH + 3-Oxotetradecanoyl-CoA → NAD + (S)-3-Hydroxytetradecanoyl-CoA  (cytosol)
   Genes: NZ_CP032707_1_191874_189739 or NZ_CP032707_1_851666_853837
   KEGG R04739; MetaNetX MNXR100547

26. rxn07680, EC 1.1.1.35
   NAD + 3-Hydroxy-OPC8-CoA ⇌ H+ + NADH + 3-Oxo-OPC8-CoA  (cytosol)
   Genes: NZ_CP032707_1_191874_189739 or NZ_CP032707_1_851666_853837
   KEGG R07890; MetaNetX MNXR111473

27. rxn07684, EC 1.1.1.35
   NAD + 3-Hydroxy-OPC6-CoA ⇌ H+ + NADH + 3-Oxo-OPC6-CoA  (cytosol)
   Genes: NZ_CP032707_1_191874_189739 or NZ_CP032707_1_851666_853837
   KEGG R07894; MetaNetX MNXR111477

28. rxn07688, EC 1.1.1.35
   NAD + 3-Hydroxy-OPC4-CoA ⇌ H+ + NADH + 3-Oxo-OPC4-CoA  (cytosol)
   Genes: NZ_CP032707_1_191874_189739 or NZ_CP032707_1_851666_853837
   KEGG R07898; MetaNetX MNXR111481

29. 3-hydroxy-5-methylhex-4-enoyl-CoA:NAD+ oxidoreductase, EC 1.1.1.35
   NAD + 3-Hydroxy-5-methylhex-4-enoyl-CoA ⇌ H+ + NADH + 5-Methyl-3-oxo-4-hexenoyl-CoA  (cytosol)
   Genes: NZ_CP032707_1_191874_189739 or NZ_CP032707_1_851666_853837
   KEGG R08094; MetaNetX MNXR111673

30. 3-hydroxyacyl-CoA dehydrogenase (3-oxooctadecanoyl-CoA), EC 1.1.1.35
   NAD + (S)-3-Hydroxyoctadecanoyl-CoA → H+ + NADH + 3-Oxostearoyl-CoA  (cytosol)
   Genes: NZ_CP032707_1_191874_189739 or NZ_CP032707_1_851666_853837

31. butanoyl-CoA:carbon-dioxide ligase (ADP-forming), EC 6.4.1.3
   4 H+ + ATP + H2CO3 + Butyryl-CoA → Phosphate + ADP + Ethylmalonyl-CoA  (cytosol)
   Genes: (NZ_CP032707_1_148734_146749 or NZ_CP032707_1_2080777_2082759) and (NZ_CP032707_1_150267_148747 or NZ_CP032707_1_2078065_2079654)
   KEGG R08924; MetaNetX MNXR112415

32. 3-Hydroxy-2-methylpropanoate:NAD+ oxidoreductase, EC 1.1.1.35
   NAD + (2R)-3-hydroxy-2-methylpropanoate ⇌ H+ + NADH + (2S)-2-methyl-3-oxopropanoate  (cytosol)
   Genes: NZ_CP032707_1_191874_189739 or NZ_CP032707_1_851666_853837 or NZ_CP032707_1_2807763_2806885

33. 4-hydroxybutyrate:CoA ligase (AMP-forming), EC 6.2.1.40
   ATP + CoA + 4-Hydroxybutanoate → PPi + H+ + AMP + 4-Hydroxybutyryl-CoA  (cytosol)
   Genes: NZ_CP032707_1_187911_189419 or NZ_CP032707_1_2546161_2547639

34. 3-hydroxypropionate:NADP+ oxidoreductase, EC 1.1.1.298
   H+ + NADPH + 3-Oxopropanoate → NADP + Hydracrylic acid  (cytosol)

35. biotin-carboxyl-carrier-protein:carbon-dioxide ligase (ADP-forming), EC 6.3.4.14
   ATP + H2CO3 + Holo-[carboxylase] → Phosphate + H+ + ADP + Carboxybiotin-carboxyl-carrier protein  (cytosol)
   Genes: NZ_CP032707_1_148734_147364 or NZ_CP032707_1_2080777_2082759 or NZ_CP032707_1_2992632_2993960
   KEGG R04385; MetaNetX MNXR96330

36. Acetyl-CoA:carbon-dioxide ligase (ADP-forming), EC 2.1.3.15
   Acetyl-CoA + Carboxybiotin-carboxyl-carrier protein → Malonyl-CoA + Holo-[carboxylase]  (cytosol)
   Genes: NZ_CP032707_1_2750112_2751041 and NZ_CP032707_1_902352_901522
   KEGG R04386; MetaNetX MNXR95220

Genes: NZ_CP032707_1_2889975_2888692, NZ_CP032707_1_2895007_2894015, NZ_CP032707_1_2900557_2899391, NZ_CP032707_1_1318063_1319265, NZ_CP032707_1_193219_192020, NZ_CP032707_1_2505423_2504272, NZ_CP032707_1_649706_648540, NZ_CP032707_1_850440_851642, NZ_CP032707_1_1326563_1327969, NZ_CP032707_1_153547_152096, NZ_CP032707_1_145092_143044, NZ_CP032707_1_649730_648540, NZ_CP032707_1_148734_146749, NZ_CP032707_1_2080777_2082759, NZ_CP032707_1_150267_148747, NZ_CP032707_1_2078065_2079654, NZ_CP032707_1_191874_189739, NZ_CP032707_1_851666_853837, NZ_CP032707_1_2750112_2751041, NZ_CP032707_1_902352_901522, NZ_CP032707_1_148734_147364, NZ_CP032707_1_2992632_2993960, NZ_CP032707_1_2807763_2806885, NZ_CP032707_1_187911_189419, NZ_CP032707_1_2546161_2547639

Subsystem: 3-hydroxypropanoate/4-hydroxybutanate cycle